Cardiolipin Biosynthesis CL(18:0/22:5(4Z,7Z,10Z,13Z,16Z)/18:1(9Z)/18:0) (SMP0093765, PW094786)

Organism: Rattus norvegicus
Category: Metabolic

Description
Cardiolipin (CL) is an important component of the inner mitochondrial membrane where it constitutes about 20% of the total lipid composition. It is essential for the optimal function of numerous enzymes that are involved in mitochondrial energy metabolism (Wikipedia). Cardiolipin biosynthesis occurs mainly in the mitochondria, but there also exists an alternative synthesis route for CDP-diacylglycerol that takes place in the endoplasmic reticulum. This second route may supplement this pathway. All membrane-localized enzymes are coloured dark green in the image. First, dihydroxyacetone phosphate (or glycerone phosphate) from glycolysis is used by the cytosolic enzyme glycerol-3-phosphate dehydrogenase [NAD(+)] to synthesize sn-glycerol 3-phosphate. Second, the mitochondrial outer membrane enzyme glycerol-3-phosphate acyltransferase esterifies an acyl-group to the sn-1 position of sn-glycerol 3-phosphate to form 1-acyl-sn-glycerol 3-phosphate (lysophosphatidic acid or LPA). Third, the enzyme 1-acyl-sn-glycerol-3-phosphate acyltransferase converts LPA into phosphatidic acid (PA or 1,2-diacyl-sn-glycerol 3-phosphate) by esterifying an acyl-group to the sn-2 position of the glycerol backbone. PA is then transferred to the inner mitochondrial membrane to continue cardiolipin synthesis. Fourth, magnesium-dependent phosphatidate cytidylyltransferase catalyzes the conversion of PA into CDP-diacylglycerol. Fifth, CDP-diacylglycerol--glycerol-3-phosphate 3-phosphatidyltransferase synthesizes phosphatidylglycerophosphate (PGP). Sixth, phosphatidylglycerophosphatase and protein-tyrosine phosphatase dephosphorylates PGP to form phosphatidylglycerol (PG). Last, cardiolipin synthase catalyzes the synthesis of cardiolipin by transferring a phosphatidyl group from a second CDP-diacylglycerol to PG. It requires a divalent metal cation cofactor.

Steps
1. NADH + Dihydroxyacetone phosphate + Hydrogen Ion => NAD + Glycerol 3-phosphate; catalyst: Glycerol-3-phosphate dehydrogenase [NAD(+)], cytoplasmic (Gpd1l)
2. Stearoyl-CoA + Glycerol 3-phosphate => Coenzyme A + LPA(18:0/0:0); catalyst: Glycerol-3-phosphate acyltransferase 2, mitochondrial (Gpat2)
3. Osbondoyl-CoA + LPA(18:0/0:0) => Coenzyme A + PA(18:0/22:5(4Z,7Z,10Z,13Z,16Z)); catalyst: 1-acylglycerol-3-phosphate O-acyltransferase 1
4. Transport: PA(18:0/22:5(4Z,7Z,10Z,13Z,16Z)) [Mitochondrial Outer Membrane] => PA(18:0/22:5(4Z,7Z,10Z,13Z,16Z)) [Mitochondrial Inner Membrane]
5. Cytidine triphosphate + PA(18:0/22:5(4Z,7Z,10Z,13Z,16Z)) => CDP-DG(18:0/22:5(4Z,7Z,10Z,13Z,16Z)) + Pyrophosphate; catalyst: Phosphatidate cytidylyltransferase (Cds2); EC 2.7.7.41
6. CDP-DG(18:0/22:5(4Z,7Z,10Z,13Z,16Z)) + Glycerol 3-phosphate => Cytidine monophosphate + PGP(18:0/22:5(4Z,7Z,10Z,13Z,16Z)); catalyst: CDP-diacylglycerol--glycerol-3-phosphate 3-phosphatidyltransferase (Pgs1); EC 2.7.8.5
7. Water + PGP(18:0/22:5(4Z,7Z,10Z,13Z,16Z)) => PG(18:0/22:5(4Z,7Z,10Z,13Z,16Z)) + Phosphate; catalyst: Phosphatidylglycerophosphatase and protein-tyrosine phosphatase 1 (Ptpmt1)
8. CDP-DG(18:1(9Z)/18:0) + PG(18:0/22:5(4Z,7Z,10Z,13Z,16Z)) => Cytidine monophosphate + CL(18:0/22:5(4Z,7Z,10Z,13Z,16Z)/18:1(9Z)/18:0); catalyst: Cardiolipin synthase (CMP-forming) (Crls1)

Linked pathways
Glycolysis via Dihydroxyacetone phosphate

Proteins
Phosphatidate cytidylyltransferase (Cds2, G3V8W2); Phosphatidylglycerophosphatase and protein-tyrosine phosphatase 1 (Ptpmt1, G3V7B6); CDP-diacylglycerol--glycerol-3-phosphate 3-phosphatidyltransferase (Pgs1, D4A5W8); Cardiolipin synthase (CMP-forming) (Crls1, Q5U2V5); Glycerol-3-phosphate dehydrogenase [NAD(+)] (Gpd1l, D3ZAP9); Glycerol-3-phosphate acyltransferase 2, mitochondrial (Gpat2, D3ZI76); 1-acylglycerol-3-phosphate O-acyltransferase 1

Metabolites
CDP-DG(18:0/22:5(4Z,7Z,10Z,13Z,16Z)); CDP-DG(18:1(9Z)/18:0); CL(18:0/22:5(4Z,7Z,10Z,13Z,16Z)/18:1(9Z)/18:0); Coenzyme A; Cytidine monophosphate; Cytidine triphosphate; Dihydroxyacetone phosphate; Glycerol 3-phosphate; Hydrogen Ion; LPA(18:0/0:0); NAD; NADH; Osbondoyl-CoA; PA(18:0/22:5(4Z,7Z,10Z,13Z,16Z)); PG(18:0/22:5(4Z,7Z,10Z,13Z,16Z)); PGP(18:0/22:5(4Z,7Z,10Z,13Z,16Z)); Phosphate; Pyrophosphate; Stearoyl-CoA; Water